One subsystem of Path2Models BMID000000140962, a genome-scale metabolic model of Geobacter uraniireducens (strain Rf4): 1 reaction and 1 gene.
The model assigns no subsystems; reactions are grouped by the KEGG pathway of their KEGG reaction, so a group may be only a fragment of its pathway. Arrows are two-way because the pipeline did not curate directions.

reaction | equation | compartment | EC | gene rule | PMID
R05506 | CoA + 3-oxo-3-phenylpropionyl-CoA <=> acetyl-CoA(4-) + benzoyl-CoA | intracellular | 2.3.1.-, 2.3.1.16 | Gura_1592 | -

Subsystem: Ethylbenzene degradation